Escherichia coli serotype O:85/Salmonella enterica serotype O:17 O antigen biosynthesis in an organism or community that the file does not name
Subsystem of GCA_003269275.1 (dienerlab/2026_strain_course), a genome-scale metabolic model of an organism or community that the file does not name. It holds 4 reactions and 2 genes.

- H2O + UDP-N-acetylglucosamine → UDP + N-Acetyl-D-mannosamine in the cytosol. UDP-N-acetyl-D-glucosamine 2-epimerase (EC 5.1.3.14), encoded by QLTS01000005_1_96.
- UDP-N-acetylglucosamine ⇌ UDP-N-acetyl-D-mannosamine in the cytosol. UDP-N-acetyl-D-glucosamine 2-epimerase (EC 5.1.3.14), encoded by QLTS01000005_1_96.
- H2O + UDP-N-acetyl-D-mannosamine → UDP + N-Acetyl-D-mannosamine in the cytosol. N-acetyl-D-mannosamine N-acetylmannosaminohydrolase (EC 5.1.3.14), encoded by QLTS01000005_1_96.
- UDP-N-acetylglucosamine + Undecaprenylphosphate ⇌ UMP + Undecaprenyl diphospho N-acetyl-glucosamine in the cytosol. UDP-N-acetyl-D-glucosamine:undecaprenyl-phosphate N-acetyl-D-glucosamine phosphotransferase (EC 2.7.8.33), encoded by QLTS01000005_1_97.